AGORA2 Bacteroides sp 2 1 33B: Thiamine metabolism
Organism: Bacteroides sp 2 1 33B
9 reactions and 10 genes.

1. 4-amino-5-hydroxymethyl-2-methylpyrimidine synthetase
   5-amino-1-(5-phospho-D-ribosyl)imidazole + Water → 4-Amino-5-hydroxymethyl-2-methylpyrimidine + glycolaldehyde + 0.5 O2 + hydrogenphosphate  (cytosol)
   Genes: 469589.3.peg.480

2. hydroxymethylpyrimidine kinase (ATP), EC 2.7.1.49
   4-Amino-5-hydroxymethyl-2-methylpyrimidine + ATP → 4-Amino-2-methyl-5-phosphomethylpyrimidine + ADP + proton  (cytosol)
   Genes: 469589.3.peg.477

3. phosphomethylpyrimidine kinase, EC 2.7.4.7
   4-Amino-2-methyl-5-phosphomethylpyrimidine + ATP → 2-Methyl-4-amino-5-hydroxymethylpyrimidine diphosphate + ADP  (cytosol)
   Genes: 469589.3.477_18.peg

4. thiamine-phosphate diphosphorylase, EC 2.5.1.3
   2-Methyl-4-amino-5-hydroxymethylpyrimidine diphosphate + 4-Methyl-5-(2-phosphoethyl)-thiazole + proton → Diphosphate + Thiamin monophosphate  (cytosol)
   Genes: 469589.3.peg.478 and 469589.3.peg.479

5. thiamine-phosphate kinase, EC 2.7.4.16
   ATP + Thiamin monophosphate → ADP + Thiamine diphosphate  (cytosol)
   Genes: 469589.3.peg.1286

6. Thiamine-phosphate diphosphorylase
   2-Methyl-4-amino-5-hydroxymethylpyrimidine diphosphate + 4-Methyl-5-[2-(phosphonooxy)ethyl]-1,3-thiazole-2-carboxylate + 2 proton ⇌ Carbon dioxide + Diphosphate + Thiamin monophosphate  (cytosol)
   Genes: 469589.3.478_5.peg or 469589.3.479_5.peg

7. 4-amino-2-methyl-5-phosphomethylpyrimidine synthetase
   5-amino-1-(5-phospho-D-ribosyl)imidazole + Water + Nicotinamide adenine dinucleotide → 4-Amino-2-methyl-5-phosphomethylpyrimidine + 2 Formate + 3 proton + Nicotinamide adenine dinucleotide - reduced  (cytosol)
   Genes: 469589.3.peg.480

8. 4-amino-2-methyl-5-phosphomethylpyrimidine synthetase
   5-amino-1-(5-phospho-D-ribosyl)imidazole + S-Adenosyl-L-methionine → 4-Amino-2-methyl-5-phosphomethylpyrimidine + carbon monoxide + 5-Deoxyadenosine + Formate + 2 proton + L-methionine  (cytosol)
   Genes: 469589.3.480_16.peg

9. Thiamin Pyrophosphokinase (Ec 2.7.6.2)
   ATP + Thiamin → AMP + proton + Thiamine diphosphate  (cytosol)
   Genes: 469589.3.peg.1886

Genes: 469589.3.peg.480, 469589.3.480_16.peg, 469589.3.peg.477, 469589.3.477_18.peg, 469589.3.peg.1886, 469589.3.peg.1286, 469589.3.peg.478, 469589.3.peg.479, 469589.3.478_5.peg, 469589.3.479_5.peg